One subsystem of KEGGModel (opencobra/cobratoolbox), a genome-scale metabolic model of an organism or community that the file does not name: 23 reactions.
The model file names no subsystems; reactions are grouped by the subsystem or pathway that their identifiers have in BiGG, VMH, KEGG or MetaCyc, so a group may be only a fragment of its pathway.

- Nicotinamide adenine dinucleotide + Reduced FMN ⇌ H+ + Nicotinamide adenine dinucleotide - reduced + FMN C17H19N4O9P in the cytosol. FMNH2:NAD+ oxidoreductase, no gene assigned.
- Reduced FMN + Nicotinamide adenine dinucleotide phosphate ⇌ H+ + FMN C17H19N4O9P + Nicotinamide adenine dinucleotide phosphate - reduced in the cytosol. FMNH2:NADP+ oxidoreductase, no gene assigned.
- O2 + Reduced FMN + gamma-L-Glutamyl-4-aminobutyryl-ACP ⇌ H2O + FMN C17H19N4O9P + gamma-L-Glutamyl-4-amino-2-hydroxybutyryl-ACP in the cytosol. 4-(gamma-L-glutamylamino)butanoyl-[acp],reduced-FMN:oxygen oxidoreductase, no gene assigned.
- Vistamycin + gamma-L-Glutamyl-4-amino-2-hydroxybutyryl-ACP ⇌ ACP + gamma-L-Glutamyl-butirosin B in the cytosol. 4-(gamma-L-glutamylamino)-(S)-2-hydroxybutanoyl-[acp]:ribostamycin 4-(gamma-L-glutamylamino)-(S)-2-hydroxybutanoate transferase, no gene assigned.
- ATP C10H12N5O13P3 + glu-L + ACP ⇌ Phosphate + ADP C10H12N5O10P2 + gamma-L-Glutamyl-ACP in the cytosol. L-glutamate:[acyl-carrier protein] ligase (ADP-forming), no gene assigned.
- gamma-L-Glutamyl-ACP ⇌ CO2 + GABA-ACP in the cytosol. gamma-L-glutamyl-[acp] carboxy-lyase (4-aminobutyryl-[acp]-forming), no gene assigned.
- ATP C10H12N5O13P3 + glu-L + GABA-ACP ⇌ Phosphate + ADP C10H12N5O10P2 + gamma-L-Glutamyl-4-aminobutyryl-ACP in the cytosol. L-glutamate:4-aminobutyryl-[acp] ligase (ADP-forming), no gene assigned.
- gamma-L-Glutamyl-butirosin B ⇌ 5-Oxoproline + Butirosin B in the cytosol. 4-glutamyl-(S)-2-hydroxy-4-aminobutanoyl-ribostamycin lyase, no gene assigned.
- Butirosin B ⇌ Butirosin A in the cytosol. R08911, no gene assigned.
- g6p ⇌ Phosphate + 2-Deoxyinosose in the cytosol. D-glucose-6-phosphate phosphate-lyase(2-deoxy-scyllo-inosose-forming), no gene assigned.
- L-Glutamine + 2-Deoxyinosose ⇌ 2-Oxoglutaramate + 2-Deoxy-scyllo-inosamine in the cytosol. L-glutamine:2-deoxy-scyllo-inosose aminotransferase, no gene assigned.
- L-Glutamine + 2-Deoxy-3-keto-scyllo-inosamine ⇌ 2-Oxoglutaramate + 2-Deoxystreptamine in the cytosol. L-glutamine:3-amino-2,3,4-trihydroxycyclohexanone aminotransferase, no gene assigned.
- L-Glutamine + 6'-Dehydro-6'-oxoparomamine ⇌ 2-Oxoglutaramate + Neamine in the cytosol. L-glutamine:6'-dehydro-6'-oxoparomamine aminotransferase, no gene assigned.
- L-Glutamine + 6'''-Deamino-6'''-dehydro-6'''-oxoneomycin C ⇌ 2-Oxoglutaramate + Neomycin C in the cytosol. L-glutamine:6'''-deamino-6'''-dehydro-6'''-oxoneomycin-C aminotransferase, no gene assigned.
- Neomycin C ⇌ Neomycin B in the cytosol. R08904, no gene assigned.
- prpp + Neamine ⇌ Diphosphate + 5''-Phosphoribostamycin in the cytosol. 5''-phosphoribostamycin:diphosphate phospho-alpha-D-ribosyltransferase, no gene assigned.
- H2O + 5''-Phosphoribostamycin ⇌ Phosphate + Vistamycin in the cytosol. 5''-phosphoribostamycin phosphatase, no gene assigned.
- UDP-N-acetyl-D-glucosamine + Vistamycin ⇌ UDP C9H11N2O12P2 + 2'''-N-Acetyl-6'''-deamino-6'''-hydroxyneomycin C in the cytosol. UDP_N_acetyl_D_glucosamine_ribostamycin_N_acetyl_D_glucosaminyltransferase, no gene assigned.
- H2O + 2'''-N-Acetyl-6'''-deamino-6'''-hydroxyneomycin C ⇌ ac + 6'''-Deamino-6'''-hydroxyneomycin C in the cytosol. 2'''-N-acetyl-6'''-deamino-6'''-hydroxyneomycin C acetylhydrolase, no gene assigned.
- O2 + 6'''-Deamino-6'''-hydroxyneomycin C ⇌ h2o2 + 6'''-Deamino-6'''-dehydro-6'''-oxoneomycin C in the cytosol. 6'''-deamino-6'''-hydroxyneomycin C:oxygen oxidoreductase, no gene assigned.
- H2O + 2'-N-Acetylparomamine ⇌ ac + Paromamine in the cytosol. 2'-N-acetylparomamine acetylhydrolase, no gene assigned.
- O2 + Paromamine ⇌ h2o2 + 6'-Dehydro-6'-oxoparomamine in the cytosol. paromamine 6'-oxidase, no gene assigned.
- UDP-N-acetyl-D-glucosamine + 2-Deoxystreptamine ⇌ UDP C9H11N2O12P2 + 2'-N-Acetylparomamine in the cytosol. 2-deoxystreptamine N-acetyl-D-glucosaminyltransferase, no gene assigned.

Subsystem: Butirosin and neomycin biosynthesis